Phosphonate and phosphinate metabolism in Corynebacterium pseudotuberculosis 1/06-A
Subsystem of Path2Models BMID000000142737, a genome-scale metabolic model of Corynebacterium pseudotuberculosis 1/06-A. It holds 2 reactions and 2 genes.
The model assigns no subsystems; reactions are grouped by the KEGG pathway of their KEGG reaction, so a group may be only a fragment of its pathway. Arrows are two-way because the pipeline did not curate directions.

1. Phosphonoacetate phosphonohydrolase (MNXR6705_i), EC 3.11.1.2
   H2O + hydrogen phosphonatoacetate(2-) <=> H(+) + acetate + phosphate  (intracellular)
   Genes: Cp106_0732
   KEGG R00318

2. acetyl-CoA:demethylphosphinothricin N-acetyltransferase (MNXR18463_i), EC 2.3.1.-
   H(+) + CoA + N-acetyl demethylphosphinothricin <=> acetyl-CoA(4-) + demethyl-phosphinothricin  (intracellular)
   Genes: Cp106_0718
   KEGG R08871